Fructose and mannose metabolism in an organism or community that the file does not name
Subsystem of P1_C10 (Mvgnu/glyclact), a genome-scale metabolic model of an organism or community that the file does not name. It holds 4 reactions and 6 genes.
The model file names no subsystems; reactions are grouped by the subsystem or pathway that their identifiers have in BiGG, VMH, KEGG or MetaCyc, so a group may be only a fragment of its pathway.

- ATP + D-Galactose -> ADP + D-Galactose 6-phosphate + H+ in the cytosol. A6PAG, no gene assigned.
- D-Fructose 1-phosphate <-> Dihydroxyacetone phosphate + D-Glyceraldehyde in the cytosol. D Fructose 1 phosphate D glyceraldehyde 3 phosphate lyase (EC 4.1.2.13), encoded by NLLLEJLF_02756 or NLLLEJLF_02757 or NLLLEJLF_04129.
- H+ [extracellular space] + L-Rhamnose [extracellular space] -> H+ [cytosol] + L-Rhamnose [cytosol]. L-rhamnose transport via proton symport, encoded by NLLLEJLF_00178.
- Nicotinamide adenine dinucleotide + D-Sorbitol -> D-Fructose + H+ + Nicotinamide adenine dinucleotide - reduced in the cytosol. D sorbitol dehydrogenase  D fructose producing (EC 1.1.1.14, 1.1.1.15), encoded by NLLLEJLF_01430 or NLLLEJLF_01432.

Genes: NLLLEJLF_02756, NLLLEJLF_02757, NLLLEJLF_04129, NLLLEJLF_00178, NLLLEJLF_01430, NLLLEJLF_01432